AGORA 1.03 Mitsuokella multacida DSM 20544, a genome-scale metabolic model of Mitsuokella multacida DSM 20544: subsystems with one or two reactions

Tropane, piperidine and pyridine alkaloid biosynthesis
- L-allysine -> H2O + H+ + 1-piperideine-6-carboxylate in the cytosol. 2-Aminoadipate 6-semialdehyde (EC 1.2.1.31, 1.4.1.18), no gene assigned.

beta-Alanine metabolism
- 4-Aminobutanal + H2O + NAD+ -> 4-Aminobutanoate + 2 H+ + NADH in the cytosol. Aminobutyraldehyde Dehydrogenase (EC 1.2.1.-, 1.2.1.19, 1.2.1.3), encoded by 500635.8.peg.768.
- 4-Aminobutanal + H2O + NADP+ <-> 4-Aminobutanoate + 2 H+ + NADPH in the cytosol. 4-Aminobutyraldehyde:nad[c]+ oxidoreductase, encoded by 500635.8.peg.768.

Glutathione metabolism
- L-cysteinylglycine + H2O -> L-cysteine + Glycine in the cytosol. Alanyl Aminopeptidase (Cys-Gly) (EC 3.4.11.1, 3.4.11.2, 3.4.11.23), encoded by 500635.8.peg.121 or 500635.8.peg.212 or 500635.8.peg.500 or 500635.8.peg.923.

Aminobenzoate degradation
- Benzamide + H2O -> benzoate + Ammonium in the cytosol. Acylamide aminohydrolase, encoded by 500635.8.peg.2204.

Benzoate degradation
- 2-Carboxy-2,5-dihydro-5-oxofuran-2-acetate + H+ -> 5-Oxo-4,5-dihydrofuran-2-acetate + CO2 in the cytosol. 4-carboxymuconolactone decarboxylase (EC 4.1.1.44), encoded by 500635.8.peg.1667 or 500635.8.peg.1686 or 500635.8.peg.1704.

tRNA Charging
- L-Glutamyl-tRNA(Glu) + H+ + NADPH -> L-Glutamate 1-semialdehyde + NADP+ + tRNA (Glu) in the cytosol. glutamyl-tRNA reductase (EC 1.2.1.70), encoded by 500635.8.peg.380.
- ATP + L-glutamate(1-) + tRNA (Glu) -> AMP + L-Glutamyl-tRNA(Glu) + Diphosphate in the cytosol. Glutamyl-tRNA synthetase (EC 6.1.1, 6.1.1.17, 6.1.1.24), encoded by 500635.8.peg.361.

Miscellaneous
- CO2 + H2O <-> H+ + Bicarbonate in the cytosol. Carboxylic Acid Dissociation, no gene assigned.

Propanoate metabolism
- 2-Oxobutanoate + CoA -> Formate + Propanoyl-CoA in the cytosol. 2-Oxobutanoate formate lyase (EC 2.3.1, 2.3.1.54), encoded by 500635.8.peg.292.

Oxidative phosphorylation
- H2O + Diphosphate -> H+ + 2 phosphate in the cytosol. Inorganic Diphosphatase (EC 3.6.1.1), encoded by 500635.8.peg.1070.

Others
- 5-Hydroxyisourate + H2O <-> (R)-Allantoin + CO2 in the cytosol. RE3351C, no gene assigned.

Nucleotide sugar metabolism
- dTDP-glucose(2-) -> dTDP-4-dehydro-6-deoxy-alpha-D-glucose(2-) + H2O in the cytosol. DTDPglucose 4, 6-Dehydratase (EC 4.2.1.46), encoded by 500635.8.peg.159.

ROS detoxification
- Hydrogen peroxide + Reduced thioredoxin -> 2 H2O + Oxidized thioredoxin in the cytosol. hydrogen peroxide reductase (thioredoxin) (EC 1.11.1.15, 1.11.1.16), encoded by 500635.8.peg.1839.